One subsystem of v4.1.2 (Halion1/dFBA-Y.lipo), a genome-scale metabolic model of Yarrowia lipolytica: 8 reactions and 4 genes.

1. 4-hydroxy-L-threonine synthase, EC 4.2.3.1
   H2O + 4-(phosphonooxy)-L-threonine => phosphate + 4-hydroxy-L-threonine  (cytoplasm)
   Genes: YALI0F23221g
   Evidence: PMID 8082795
   Note: Reaction included due to bidirectional BLAST with S. cerevisiae gene, added by getModelFromHomology

2. phosphoserine transaminase, EC 2.6.1.52
   3-phospho-hydroxypyruvate + L-glutamate => 2-oxoglutarate + 3-phospho-serine  (cytoplasm)
   Genes: YALI0F06468g
   Evidence: PMID 8017107
   Note: Reaction included due to orthology and bidirectional BLAST with S. cerevisiae gene, added by getModelFromHomology

3. pyridoxamine 5'-phosphate oxidase, EC 1.4.3.5
   H2O + oxygen + pyridoxamine 5'-phosphate => ammonium + hydrogen peroxide + pyridoxal 5'-phosphate  (cytoplasm)
   Genes: YALI0D14322g
   Note: Reaction included due to orthology and bidirectional BLAST with S. cerevisiae gene, added by getModelFromHomology

4. pyridoxine 5'-phosphate oxidase, EC 1.4.3.5
   oxygen + pyridoxine 5'-phosphate <=> hydrogen peroxide + pyridoxal 5'-phosphate  (cytoplasm)
   Genes: YALI0D14322g
   Note: Reaction included due to orthology and bidirectional BLAST with S. cerevisiae gene, added by getModelFromHomology

5. pyridoxine oxidase, EC 1.4.3.5
   oxygen + pyridoxine => hydrogen peroxide + pyridoxal  (cytoplasm)
   Genes: YALI0D14322g
   Note: Reaction included due to orthology and bidirectional BLAST with S. cerevisiae gene, added by getModelFromHomology

6. pyridoxal oxidase, EC 1.4.3.5
   ammonium + 2 H2O + 0.5 oxygen + pyridoxal => 2 hydrogen peroxide + pyridoxamine  (cytoplasm)
   Genes: YALI0D14322g
   Note: Reaction included due to orthology and bidirectional BLAST with S. cerevisiae gene, added by getModelFromHomology

7. threonine synthase, EC 4.2.3.1
   H2O + O-phospho-L-homoserine => L-threonine + phosphate  (cytoplasm)
   Genes: YALI0F23221g
   Evidence: PMID 8082795
   Note: Reaction included due to bidirectional BLAST with S. cerevisiae gene, added by getModelFromHomology

8. pyridoxine kinase, EC 2.7.1.35
   ATP + pyridoxine => ADP + H+ + pyridoxine 5'-phosphate  (cytoplasm)
   Genes: YALI0A08668g
   Note: Reaction included due to orthology and bidirectional BLAST with S. cerevisiae gene, added by getModelFromHomology

Subsystem: Vitamin B6 metabolism